Mada85 (Talon-Jost/SynCom): (8E,10E)-dodeca-8,10-dienol biosynthesis
Organism: an organism or community that the file does not name
59 reactions and 6 genes.

1. Succinyl-CoA:acetyl-CoA C-acyltransferase, EC 2.3.1.9, 2.3.1.16
   CoA + 3-Oxoadipyl-CoA → Acetyl-CoA + Succinyl-CoA  (cytosol)
   Genes: gnl_DSMZ_unitig_0_quiver_consensus_1499749_1501008 or gnl_DSMZ_unitig_0_quiver_consensus_2292460_2293506

2. acetyl-CoA:propanoyl-CoA 2-C-acetyltransferase, EC 2.3.1.9, 2.3.1.16
   Acetyl-CoA + Propionyl-CoA ⇌ CoA + 2-Methylacetoacetyl-CoA  (cytosol)
   Genes: gnl_DSMZ_unitig_0_quiver_consensus_1499749_1501008 or gnl_DSMZ_unitig_0_quiver_consensus_2292460_2293506

3. butanoyl-CoA:acetyl-CoA C-butanoyltransferase, EC 2.3.1.9, 2.3.1.16
   Acetyl-CoA + Butyryl-CoA ⇌ CoA + 3-Oxohexanoyl-CoA  (cytosol)
   Genes: gnl_DSMZ_unitig_0_quiver_consensus_1499749_1501008 or gnl_DSMZ_unitig_0_quiver_consensus_2292460_2293506

4. (S)-Hydroxyhexanoyl-CoA:NAD+ oxidoreductase, EC 1.1.1.35
   NAD + (S)-Hydroxyhexanoyl-CoA ⇌ H+ + NADH + 3-Oxohexanoyl-CoA  (cytosol)
   Genes: gnl_DSMZ_unitig_0_quiver_consensus_3280824_3278668 or gnl_DSMZ_unitig_0_quiver_consensus_41899_44052

5. Octanoyl-CoA:acetyl-CoA C-acyltransferase, EC 2.3.1.9, 2.3.1.16
   Acetyl-CoA + Octanoyl-CoA ⇌ CoA + 3-Oxodecanoyl-CoA  (cytosol)
   Genes: gnl_DSMZ_unitig_0_quiver_consensus_1499749_1501008 or gnl_DSMZ_unitig_0_quiver_consensus_2292460_2293506

6. (S)-Hydroxydecanoyl-CoA:NAD+ oxidoreductase, EC 1.1.1.35
   NAD + (S)-Hydroxydecanoyl-CoA ⇌ H+ + NADH + 3-Oxodecanoyl-CoA  (cytosol)
   Genes: gnl_DSMZ_unitig_0_quiver_consensus_3280824_3278668 or gnl_DSMZ_unitig_0_quiver_consensus_41899_44052

7. myristoyl-CoA:acetylCoA C-myristoyltransferase, EC 2.3.1.9, 2.3.1.16
   Acetyl-CoA + Myristoyl-CoA ⇌ CoA + 3-Oxopalmitoyl-CoA  (cytosol)
   Genes: gnl_DSMZ_unitig_0_quiver_consensus_1499749_1501008 or gnl_DSMZ_unitig_0_quiver_consensus_2292460_2293506

8. (S)-3-Hydroxyhexadecanoyl-CoA:NAD+ oxidoreductase, EC 1.1.1.35
   NAD + (S)-3-Hydroxyhexadecanoyl-CoA ⇌ H+ + NADH + 3-Oxopalmitoyl-CoA  (cytosol)
   Genes: gnl_DSMZ_unitig_0_quiver_consensus_3280824_3278668 or gnl_DSMZ_unitig_0_quiver_consensus_41899_44052

9. Decanoyl-CoA:acetyl-CoA C-acyltransferase, EC 2.3.1.9, 2.3.1.16
   Acetyl-CoA + Decanoyl-CoA ⇌ CoA + 3-Oxododecanoyl-CoA  (cytosol)
   Genes: gnl_DSMZ_unitig_0_quiver_consensus_1499749_1501008 or gnl_DSMZ_unitig_0_quiver_consensus_2292460_2293506

10. (S)-3-Hydroxydodecanoyl-CoA:NAD+ oxidoreductase, EC 1.1.1.35
   NAD + (S)-3-Hydroxydodecanoyl-CoA ⇌ H+ + NADH + 3-Oxododecanoyl-CoA  (cytosol)
   Genes: gnl_DSMZ_unitig_0_quiver_consensus_3280824_3278668 or gnl_DSMZ_unitig_0_quiver_consensus_41899_44052

11. Hexanoyl-CoA:acetyl-CoA C-acyltransferase, EC 2.3.1.9, 2.3.1.16
   Acetyl-CoA + Hexanoyl-CoA ⇌ CoA + 3-Oxooctanoyl-CoA  (cytosol)
   Genes: gnl_DSMZ_unitig_0_quiver_consensus_1499749_1501008 or gnl_DSMZ_unitig_0_quiver_consensus_2292460_2293506

12. (S)-Hydroxyoctanoyl-CoA:NAD+ oxidoreductase, EC 1.1.1.35
   NAD + (S)-Hydroxyoctanoyl-CoA ⇌ H+ + NADH + 3-Oxooctanoyl-CoA  (cytosol)
   Genes: gnl_DSMZ_unitig_0_quiver_consensus_3280824_3278668 or gnl_DSMZ_unitig_0_quiver_consensus_41899_44052

13. rxn03796, EC 2.3.1.9, 2.3.1.16
   CoA + Benzoyl acetyl-CoA ⇌ H+ + Acetyl-CoA + Benzoyl-CoA  (cytosol)
   Genes: gnl_DSMZ_unitig_0_quiver_consensus_1499749_1501008 or gnl_DSMZ_unitig_0_quiver_consensus_2292460_2293506

14. Acyl-CoA:acetyl-CoA C-acyltransferase, EC 2.3.1.9, 2.3.1.16
   Acetyl-CoA + Acyl-CoA ⇌ CoA + 3-Oxoacyl-CoA  (cytosol)
   Genes: gnl_DSMZ_unitig_0_quiver_consensus_1499749_1501008 or gnl_DSMZ_unitig_0_quiver_consensus_2292460_2293506

15. (3S)-3-Hydroxyacyl-CoA:NAD+ oxidoreductase, EC 1.1.1.35
   NAD + (S)-3-Hydroxyacyl-CoA ⇌ H+ + NADH + 3-Oxoacyl-CoA  (cytosol)
   Genes: gnl_DSMZ_unitig_0_quiver_consensus_3280824_3278668 or gnl_DSMZ_unitig_0_quiver_consensus_41899_44052

16. Lauroyl-CoA:acetyl-CoA C-acyltransferase, EC 2.3.1.9, 2.3.1.16
   Acetyl-CoA + Lauroyl-CoA ⇌ CoA + 3-Oxotetradecanoyl-CoA  (cytosol)
   Genes: gnl_DSMZ_unitig_0_quiver_consensus_1499749_1501008 or gnl_DSMZ_unitig_0_quiver_consensus_2292460_2293506

17. (S)-3-Hydroxytetradecanoyl-CoA:NAD+ oxidoreductase, EC 1.1.1.35
   H+ + NADH + 3-Oxotetradecanoyl-CoA → NAD + (S)-3-Hydroxytetradecanoyl-CoA  (cytosol)
   Genes: gnl_DSMZ_unitig_0_quiver_consensus_3280824_3278668 or gnl_DSMZ_unitig_0_quiver_consensus_41899_44052

18. (S)-3-Hydroxytetradecanoyl-CoA hydro-lyase, EC 4.2.1.17
   (S)-3-Hydroxytetradecanoyl-CoA ⇌ H2O + (2E)-Tetradecenoyl-CoA  (cytosol)
   Genes: gnl_DSMZ_unitig_0_quiver_consensus_3280824_3278668 or gnl_DSMZ_unitig_0_quiver_consensus_41899_44052

19. Tetradecanoyl-CoA:(acceptor) 2,3-oxidoreductase, EC 1.3.8.8
   H+ + FAD + Myristoyl-CoA ⇌ FADH2 + (2E)-Tetradecenoyl-CoA  (cytosol)
   Genes: gnl_DSMZ_unitig_0_quiver_consensus_2899059_2900927

20. rxn07681, EC 2.3.1.9, 2.3.1.16
   Acetyl-CoA + OPC6-CoA ⇌ CoA + 3-Oxo-OPC8-CoA  (cytosol)
   Genes: gnl_DSMZ_unitig_0_quiver_consensus_1499749_1501008 or gnl_DSMZ_unitig_0_quiver_consensus_2292460_2293506

21. rxn07680, EC 1.1.1.35
   NAD + 3-Hydroxy-OPC8-CoA ⇌ H+ + NADH + 3-Oxo-OPC8-CoA  (cytosol)
   Genes: gnl_DSMZ_unitig_0_quiver_consensus_3280824_3278668 or gnl_DSMZ_unitig_0_quiver_consensus_41899_44052

22. rxn07685, EC 2.3.1.9, 2.3.1.16
   Acetyl-CoA + OPC4-CoA ⇌ CoA + 3-Oxo-OPC6-CoA  (cytosol)
   Genes: gnl_DSMZ_unitig_0_quiver_consensus_1499749_1501008 or gnl_DSMZ_unitig_0_quiver_consensus_2292460_2293506

23. rxn07684, EC 1.1.1.35
   NAD + 3-Hydroxy-OPC6-CoA ⇌ H+ + NADH + 3-Oxo-OPC6-CoA  (cytosol)
   Genes: gnl_DSMZ_unitig_0_quiver_consensus_3280824_3278668 or gnl_DSMZ_unitig_0_quiver_consensus_41899_44052

24. rxn07689, EC 2.3.1.9, 2.3.1.16
   Acetyl-CoA + (+)-7-Isojasmonic acid CoA ⇌ CoA + 3-Oxo-OPC4-CoA  (cytosol)
   Genes: gnl_DSMZ_unitig_0_quiver_consensus_1499749_1501008 or gnl_DSMZ_unitig_0_quiver_consensus_2292460_2293506

25. rxn07688, EC 1.1.1.35
   NAD + 3-Hydroxy-OPC4-CoA ⇌ H+ + NADH + 3-Oxo-OPC4-CoA  (cytosol)
   Genes: gnl_DSMZ_unitig_0_quiver_consensus_3280824_3278668 or gnl_DSMZ_unitig_0_quiver_consensus_41899_44052

26. rxn07727, EC 2.3.1.9, 2.3.1.16
   Acetyl-CoA + (4Z,7Z,10Z,13Z,16Z,19Z)-Docosahexaenoyl-CoA ⇌ CoA + (6Z,9Z,12Z,15Z,18Z,21Z)-3-Oxotetracosahexa-6,9,12,15,18,21-enoyl-CoA  (cytosol)
   Genes: gnl_DSMZ_unitig_0_quiver_consensus_1499749_1501008 or gnl_DSMZ_unitig_0_quiver_consensus_2292460_2293506

27. rxn07726, EC 1.1.1.35, 1.1.1.211
   NAD + (6Z,9Z,12Z,15Z,18Z,21Z)-3-Hydroxytetracosahexa-6,9,12,15,18,21- enoyl-CoA ⇌ H+ + NADH + (6Z,9Z,12Z,15Z,18Z,21Z)-3-Oxotetracosahexa-6,9,12,15,18,21-enoyl-CoA  (cytosol)
   Genes: gnl_DSMZ_unitig_0_quiver_consensus_3280824_3278668 or gnl_DSMZ_unitig_0_quiver_consensus_41899_44052

28. rxn07743, EC 2.3.1.9, 2.3.1.16
   Acetyl-CoA + (4Z,7Z,10Z,13Z,16Z)-Docosapentaenoyl-CoA ⇌ CoA + (6Z,9Z,12Z,15Z,18Z)-3-Oxotetracosapenta-6,9,12,15,18-enoyl-CoA  (cytosol)
   Genes: gnl_DSMZ_unitig_0_quiver_consensus_1499749_1501008 or gnl_DSMZ_unitig_0_quiver_consensus_2292460_2293506

29. rxn07742, EC 1.1.1.35, 1.1.1.211
   NAD + (6Z,9Z,12Z,15Z,18Z)-3-Hydroxytetracosapenta-6,9,12,15,18-enoyl-CoA ⇌ H+ + NADH + (6Z,9Z,12Z,15Z,18Z)-3-Oxotetracosapenta-6,9,12,15,18-enoyl-CoA  (cytosol)
   Genes: gnl_DSMZ_unitig_0_quiver_consensus_3280824_3278668 or gnl_DSMZ_unitig_0_quiver_consensus_41899_44052

30. 7-methyl-3-oxo-6-octenoyl-CoA:acetyl-CoA C-acyltransferase, EC 2.3.1.9, 2.3.1.16
   CoA + 7-Methyl-3-oxo-6-octenoyl-CoA ⇌ Acetyl-CoA + 5-Methylhex-4-enoyl-CoA  (cytosol)
   Genes: gnl_DSMZ_unitig_0_quiver_consensus_1499749_1501008 or gnl_DSMZ_unitig_0_quiver_consensus_2292460_2293506

31. 3-methylcrotonyl-CoA:acetyl-CoA C-acyltransferase, EC 2.3.1.9, 2.3.1.16
   CoA + 5-Methyl-3-oxo-4-hexenoyl-CoA ⇌ H+ + Acetyl-CoA + Dimethylacryloyl-CoA  (cytosol)
   Genes: gnl_DSMZ_unitig_0_quiver_consensus_1499749_1501008 or gnl_DSMZ_unitig_0_quiver_consensus_2292460_2293506

32. 3-Hydroxyisopentyl-CoA hydro-lyase, EC 4.2.1.17
   3-Hydroxyisovaleryl-CoA ⇌ H2O + H+ + Dimethylacryloyl-CoA  (cytosol)
   Genes: gnl_DSMZ_unitig_0_quiver_consensus_3280824_3278668 or gnl_DSMZ_unitig_0_quiver_consensus_41899_44052

33. 3-Hydroxypropionyl-CoA hydro-lyase, EC 4.2.1.17
   3-Hydroxypropanoyl-CoA ⇌ H2O + Acrylyl-CoA  (cytosol)
   Genes: gnl_DSMZ_unitig_0_quiver_consensus_3280824_3278668 or gnl_DSMZ_unitig_0_quiver_consensus_41899_44052 or gnl_DSMZ_unitig_0_quiver_consensus_708447_707575

34. Octanoyl-CoA:oxygen 2-oxidoreductase, EC 1.3.8.8
   H+ + FAD + Octanoyl-CoA ⇌ FADH2 + (2E)-Octenoyl-CoA  (cytosol)
   Genes: gnl_DSMZ_unitig_0_quiver_consensus_2899059_2900927

35. (S)-Hydroxyoctanoyl-CoA hydro-lyase, EC 4.2.1.17
   (S)-Hydroxyoctanoyl-CoA ⇌ H2O + (2E)-Octenoyl-CoA  (cytosol)
   Genes: gnl_DSMZ_unitig_0_quiver_consensus_3280824_3278668 or gnl_DSMZ_unitig_0_quiver_consensus_41899_44052

36. Lauroyl-CoA:(acceptor) 2,3-oxidoreductase, EC 1.3.8.8
   H+ + FAD + Lauroyl-CoA ⇌ FADH2 + (2E)-Dodecenoyl-CoA  (cytosol)
   Genes: gnl_DSMZ_unitig_0_quiver_consensus_2899059_2900927

37. (S)-3-Hydroxydodecanoyl-CoA hydro-lyase, EC 4.2.1.17
   (S)-3-Hydroxydodecanoyl-CoA ⇌ H2O + (2E)-Dodecenoyl-CoA  (cytosol)
   Genes: gnl_DSMZ_unitig_0_quiver_consensus_3280824_3278668 or gnl_DSMZ_unitig_0_quiver_consensus_41899_44052

38. (2S,3S)-3-Hydroxy-2-methylbutanoyl-CoA hydro-liase, EC 4.2.1.17
   2-methyl-3-hydroxy-butyryl-CoA ⇌ H2O + Tiglyl-CoA  (cytosol)
   Genes: gnl_DSMZ_unitig_0_quiver_consensus_3280824_3278668 or gnl_DSMZ_unitig_0_quiver_consensus_41899_44052

39. Enoyl-CoA-hydratase-1, EC 4.2.1.17
   H2O + H+ + Tiglyl-CoA ⇌ 3-Hydroxy-2-methyl-butyryl-CoA  (cytosol)
   Genes: gnl_DSMZ_unitig_0_quiver_consensus_3280824_3278668 or gnl_DSMZ_unitig_0_quiver_consensus_41899_44052

40. (S)-3-Hydroxyisobutyryl-CoA hydro-lyase, EC 4.2.1.17
   H2O + Methacrylyl-CoA ⇌ (S)-3-Hydroxyisobutyryl-CoA  (cytosol)
   Genes: gnl_DSMZ_unitig_0_quiver_consensus_3280824_3278668 or gnl_DSMZ_unitig_0_quiver_consensus_41899_44052

41. (S)-3-Hydroxyhexadecanoyl-CoA hydro-lyase, EC 4.2.1.17
   (S)-3-Hydroxyhexadecanoyl-CoA ⇌ H2O + (2E)-Hexadecenoyl-CoA  (cytosol)
   Genes: gnl_DSMZ_unitig_0_quiver_consensus_3280824_3278668 or gnl_DSMZ_unitig_0_quiver_consensus_41899_44052

42. (S)-Hydroxydecanoyl-CoA hydro-lyase, EC 4.2.1.17
   (S)-Hydroxydecanoyl-CoA ⇌ H2O + (2E)-Decenoyl-CoA  (cytosol)
   Genes: gnl_DSMZ_unitig_0_quiver_consensus_3280824_3278668 or gnl_DSMZ_unitig_0_quiver_consensus_41899_44052

43. Decanoyl-CoA:(acceptor) 2,3-oxidoreductase, EC 1.3.8.8
   H+ + FAD + Decanoyl-CoA ⇌ FADH2 + (2E)-Decenoyl-CoA  (cytosol)
   Genes: gnl_DSMZ_unitig_0_quiver_consensus_2899059_2900927

44. (S)-Hydroxyhexanoyl-CoA hydro-lyase, EC 4.2.1.17
   (S)-Hydroxyhexanoyl-CoA ⇌ H2O + (2E)-Hexenoyl-CoA  (cytosol)
   Genes: gnl_DSMZ_unitig_0_quiver_consensus_3280824_3278668 or gnl_DSMZ_unitig_0_quiver_consensus_41899_44052

45. Hexanoyl-CoA:(acceptor) 2,3-oxidoreductase, EC 1.3.8.8
   H+ + FAD + Hexanoyl-CoA ⇌ FADH2 + (2E)-Hexenoyl-CoA  (cytosol)
   Genes: gnl_DSMZ_unitig_0_quiver_consensus_2899059_2900927

46. acetyl-CoA C-acyltransferase, putative / 3-ketoacyl-CoA thiolase, putative, EC 2.3.1.9, 2.3.1.16
   CoA + 3alpha,7alpha-Dihydroxy-5beta-24-oxocholestanoyl-CoA → Propionyl-CoA + Chenodeoxyglycocholoyl-CoA  (cytosol)
   Genes: gnl_DSMZ_unitig_0_quiver_consensus_1499749_1501008 or gnl_DSMZ_unitig_0_quiver_consensus_2292460_2293506

47. cis-2-Methyl-5-isopropylhexa-2,5-dienoyl-CoA hydro-lyase, EC 4.2.1.17
   H2O + cis-2-Methyl-5-isopropylhexa-2,5-dienoyl-CoA ⇌ 3-Hydroxy-2,6-dimethyl-5-methylene-heptanoyl-CoA  (cytosol)
   Genes: gnl_DSMZ_unitig_0_quiver_consensus_3280824_3278668 or gnl_DSMZ_unitig_0_quiver_consensus_41899_44052

48. trans-2-Methyl-5-isopropylhexa-2,5-dienoyl-CoA hydro-lyase, EC 4.2.1.17
   H2O + trans-2-Methyl-5-isopropylhexa-2,5-dienoyl-CoA ⇌ 3-Hydroxy-2,6-dimethyl-5-methylene-heptanoyl-CoA  (cytosol)
   Genes: gnl_DSMZ_unitig_0_quiver_consensus_3280824_3278668 or gnl_DSMZ_unitig_0_quiver_consensus_41899_44052

49. (3S)-3-hydroxyacyl-CoA hydro-lyase, EC 4.2.1.17
   H2O + 5-Carboxy-2-pentenoyl-CoA ⇌ H+ + (3S)-3-Hydroxyadipyl-CoA  (cytosol)
   Genes: gnl_DSMZ_unitig_0_quiver_consensus_3280824_3278668 or gnl_DSMZ_unitig_0_quiver_consensus_41899_44052

50. (3S)-3-Hydroxyacyl-CoA hydro-lyase, EC 4.2.1.17
   (S)-3-Hydroxyacyl-CoA ⇌ H2O + trans-2-Enoyl-CoA  (cytosol)
   Genes: gnl_DSMZ_unitig_0_quiver_consensus_3280824_3278668 or gnl_DSMZ_unitig_0_quiver_consensus_41899_44052

51. (3R)-3-Hydroxyacyl-CoA hydro-lyase, EC 4.2.1.17
   (R)-3-Hydroxyacyl-CoA ⇌ H2O + cis-2,3-Dehydroacyl-CoA  (cytosol)
   Genes: gnl_DSMZ_unitig_0_quiver_consensus_3280824_3278668 or gnl_DSMZ_unitig_0_quiver_consensus_41899_44052

52. rxn07679, EC 4.2.1.17
   3-Hydroxy-OPC8-CoA ⇌ H2O + trans-2-Enoyl-OPC8-CoA  (cytosol)
   Genes: gnl_DSMZ_unitig_0_quiver_consensus_3280824_3278668 or gnl_DSMZ_unitig_0_quiver_consensus_41899_44052

53. rxn07683, EC 4.2.1.17
   3-Hydroxy-OPC6-CoA ⇌ H2O + trans-2-Enoyl-OPC6-CoA  (cytosol)
   Genes: gnl_DSMZ_unitig_0_quiver_consensus_3280824_3278668 or gnl_DSMZ_unitig_0_quiver_consensus_41899_44052

54. rxn07687, EC 4.2.1.17
   3-Hydroxy-OPC4-CoA ⇌ H2O + trans-2-Enoyl-OPC4-CoA  (cytosol)
   Genes: gnl_DSMZ_unitig_0_quiver_consensus_3280824_3278668 or gnl_DSMZ_unitig_0_quiver_consensus_41899_44052

55. 3-hydroxy-5-methylhex-4-enoyl-CoA hydro-lyase, EC 4.2.1.17
   H2O + (2E)-5-Methylhexa-2,4-dienoyl-CoA ⇌ 3-Hydroxy-5-methylhex-4-enoyl-CoA  (cytosol)
   Genes: gnl_DSMZ_unitig_0_quiver_consensus_3280824_3278668 or gnl_DSMZ_unitig_0_quiver_consensus_41899_44052

56. 3-hydroxyacyl-CoA dehydratase (3-hydroxyoctadecanoyl-CoA), EC 4.2.1.17
   (S)-3-Hydroxyoctadecanoyl-CoA ⇌ H2O + (2E)-Octadecenoyl-CoA  (cytosol)
   Genes: gnl_DSMZ_unitig_0_quiver_consensus_3280824_3278668 or gnl_DSMZ_unitig_0_quiver_consensus_41899_44052

57. 3-ketoacyl-CoA thiolase, EC 2.3.1.9, 2.3.1.16
   CoA + 3-Oxostearoyl-CoA → H+ + Acetyl-CoA + Palmitoyl-CoA  (cytosol)
   Genes: gnl_DSMZ_unitig_0_quiver_consensus_1499749_1501008 or gnl_DSMZ_unitig_0_quiver_consensus_2292460_2293506

58. Palmitoyl-CoA:oxygen 2-oxidoreductase, EC 1.3.8.8
   H+ + FAD + Palmitoyl-CoA → FADH2 + (2E)-Hexadecenoyl-CoA  (cytosol)
   Genes: gnl_DSMZ_unitig_0_quiver_consensus_2899059_2900927

59. Enoyl-CoA hydratase, EC 4.2.1.17
   H2O + H+ + Methacrylyl-CoA ⇌ 3-Hydroxyisobutyryl-CoA  (cytosol)
   Genes: gnl_DSMZ_unitig_0_quiver_consensus_3280824_3278668 or gnl_DSMZ_unitig_0_quiver_consensus_41899_44052

Genes: gnl_DSMZ_unitig_0_quiver_consensus_1499749_1501008, gnl_DSMZ_unitig_0_quiver_consensus_2292460_2293506, gnl_DSMZ_unitig_0_quiver_consensus_2899059_2900927, gnl_DSMZ_unitig_0_quiver_consensus_3280824_3278668, gnl_DSMZ_unitig_0_quiver_consensus_41899_44052, gnl_DSMZ_unitig_0_quiver_consensus_708447_707575